modelPP_Amylase (edkerk/pcSecYeastSpecies): Reactions with no subsystem (part 22 of 129)
Organism: Komagataella phaffii GS115
18092 reactions and 849 genes.

3607. pyrimidine phosphatase (PMDPHT_no_1_fwd)
   H2O + 5-Amino-6-(5'-phosphoribitylamino)uracil -> Phosphate + 4-(1-D-Ribitylamino)-5-aminouracil  (cytoplasm)
   Genes: PAS_chr4_0137

3608. GTP diphosphohydrolase (GTPH1_no_1_fwd)
   2 H2O + GTP -> 2 H+ + 2 Phosphate + GMP  (cytoplasm)
   Genes: PAS_chr1-1_0063

3609. GTP diphosphohydrolase (GTPH1_no_2_fwd)
   2 H2O + GTP -> 2 H+ + 2 Phosphate + GMP  (cytoplasm)
   Genes: PAS_chr3_1255

3610. hydroxyethylthiazole kinase (HETZK_no_1_fwd)
   ATP + 4-Methyl-5-(2-hydroxyethyl)-thiazole -> H+ + ADP + 4-Methyl-5-(2-phosphoethyl)-thiazole  (cytoplasm)
   Genes: PAS_chr3_0648

3611. hydroxyethylthiazole kinase (HETZK_no_2_fwd)
   ATP + 4-Methyl-5-(2-hydroxyethyl)-thiazole -> H+ + ADP + 4-Methyl-5-(2-phosphoethyl)-thiazole  (cytoplasm)
   Genes: PAS_chr3_0843

3612. histidyl-tRNA synthetase, mitochondrial (HISTRSm_no_1_fwd)
   ATP + L-Histidine + tRNA(His) -> Diphosphate + AMP + L-Histidyl-tRNA(His)  (mitochondrion)
   Genes: PAS_chr1-3_0244

3613. L-hydroxyproline reductase (NAD) (HPROa_no_1_fwd)
   2 H+ + NADH + L-1-Pyrroline-3-hydroxy-5-carboxylate -> NAD+ + trans-4-Hydroxy-L-proline  (cytoplasm)
   Genes: PAS_chr4_0398

3614. lanosterol synthase (LNSTLS_no_1_fwd)
   (S)-2,3-Epoxysqualene -> Lanosterol  (cytoplasm)
   Genes: PAS_chr2-1_0391

3615. Lysyl-tRNA synthetase, mitochondrial (LYSTRSm_no_1_fwd)
   ATP + L-Lysine + tRNA(Lys) -> Diphosphate + AMP + L-Lysine-tRNA (Lys)  (mitochondrion)
   Genes: PAS_chr1-1_0047

3616. NAD kinase (NADK_no_1_fwd)
   ATP + NAD+ -> H+ + ADP + NADP  (cytoplasm)
   Genes: PAS_chr4_0912

3617. NAD kinase (NADK_no_2_fwd)
   ATP + NAD+ -> H+ + ADP + NADP  (cytoplasm)
   Genes: PAS_chr1-4_0124

3618. NAD kinase, mitochondrial (NADKm_no_1_fwd)
   ATP + NAD+ -> H+ + ADP + NADP  (mitochondrion)
   Genes: PAS_chr1-4_0124

3619. NAD kinase, mitochondrial (NADKm_no_2_fwd)
   ATP + NAD+ -> H+ + ADP + NADP  (mitochondrion)
   Genes: PAS_chr4_0912

3620. nucleoside-diphosphatase (GDP) (NDP3_no_1_fwd)
   H2O + GDP -> H+ + Phosphate + GMP  (cytoplasm)
   Genes: PAS_chr1-1_0063

3621. nucleoside-diphosphatase (GDP) (NDP3_no_2_fwd)
   H2O + GDP -> H+ + Phosphate + GMP  (cytoplasm)
   Genes: PAS_chr2-2_0017

3622. nucleoside-diphosphate kinase (ATP:GDP) (NDPK1_no_1_fwd)
   ATP + GDP -> ADP + GTP  (cytoplasm)
   Genes: PAS_chr2-2_0059

3623. nucleoside-diphosphate kinase (ATP:GDP) (NDPK1_no_1_rvs)
   ADP + GTP -> ATP + GDP  (cytoplasm)
   Genes: PAS_chr2-2_0059

3624. nucleoside-diphosphate kinase (ATP:GDP) (NDPK1_no_2_fwd)
   ATP + GDP -> ADP + GTP  (cytoplasm)
   Genes: PAS_chr2-1_0769

3625. nucleoside-diphosphate kinase (ATP:GDP) (NDPK1_no_2_rvs)
   ADP + GTP -> ATP + GDP  (cytoplasm)
   Genes: PAS_chr2-1_0769

3626. nucleoside-diphosphate kinase (ATP:UDP) (NDPK2_no_1_fwd)
   ATP + UDP -> ADP + UTP  (cytoplasm)
   Genes: PAS_chr2-2_0059

3627. 5'-nucleotidase (CMP) (NTD4_no_1_fwd)
   H2O + CMP -> Phosphate + Cytidine  (cytoplasm)
   Genes: PAS_chr1-3_0130

3628. cytidine kinase (ATP) (CYTDK1_no_1_fwd)
   ATP + Cytidine -> H+ + ADP + CMP  (cytoplasm)
   Genes: PAS_chr2-1_0770

3629. cytidine deaminase (CYTD_no_1_fwd)
   H2O + H+ + Cytidine -> Ammonium + Uridine  (cytoplasm)
   Genes: PAS_chr3_0726

3630. cytidine kinase (GTP) (CYTDK2_no_1_fwd)
   GTP + Cytidine -> H+ + GDP + CMP  (cytoplasm)
   Genes: PAS_chr2-1_0770

3631. nitrilase (NTRLASE_no_1_fwd)
   2 H2O + Indole-3-acetonitrile -> Ammonium + Indole-3-acetate  (cytoplasm)
   Genes: PAS_chr2-1_0037

3632. nitrilase (NTRLASE_no_2_fwd)
   2 H2O + Indole-3-acetonitrile -> Ammonium + Indole-3-acetate  (cytoplasm)
   Genes: PAS_chr2-2_0070

3633. nitrilase (NTRLASE_no_3_fwd)
   2 H2O + Indole-3-acetonitrile -> Ammonium + Indole-3-acetate  (cytoplasm)
   Genes: PAS_chr3_0743

3634. phenylalanyl-tRNA synthetase, mitochondrial (PHETRSm_no_1_fwd)
   ATP + L-Phenylalanine + tRNA(Phe) -> Diphosphate + AMP + L-Phenylalanyl-tRNA(Phe)  (mitochondrion)
   Genes: PAS_chr1-4_0558

3635. inorganic diphosphatase (PPA_no_1_fwd)
   H2O + Diphosphate -> H+ + 2 Phosphate  (cytoplasm)
   Genes: PAS_chr1-3_0028

3636. inorganic diphosphatase (PPA_no_2_fwd)
   H2O + Diphosphate -> H+ + 2 Phosphate  (cytoplasm)
   Genes: PAS_chr1-3_0070

3637. inorganic diphosphatase (PPA_no_3_fwd)
   H2O + Diphosphate -> H+ + 2 Phosphate  (cytoplasm)
   Genes: PAS_chr2-1_0101

3638. inorganic diphosphatase (PPAm_no_1_fwd)
   H2O + Diphosphate -> H+ + 2 Phosphate  (mitochondrion)
   Genes: PAS_chr1-3_0070

3639. porphobilinogen synthase (PPBNGS_no_1_fwd)
   2 5-Aminolevulinate -> 2 H2O + H+ + Porphobilinogen  (cytoplasm)
   Genes: PAS_chr4_0418

3640. hydroxymethylbilane synthase (HMBS_no_1_fwd)
   H2O + 4 Porphobilinogen -> 4 Ammonium + Hydroxymethylbilane  (cytoplasm)
   Genes: PAS_chr1-4_0303

3641. uroporphyrinogen-III synthase (UPP3S_no_1_fwd)
   Hydroxymethylbilane -> H2O + Uroporphyrinogen III  (cytoplasm)
   Genes: PAS_chr2-1_0533

3642. uroporphyrinogen decarboxylase (uroporphyrinogen III) (UPPDC1_no_1_fwd)
   4 H+ + Uroporphyrinogen III -> 4 CO2 + Coproporphyrinogen III  (cytoplasm)
   Genes: PAS_chr3_0954

3643. coproporphyrinogen oxidase (O2 required) (CPPPGO_no_1_fwd)
   2 H+ + Oxygen + Coproporphyrinogen III -> 2 H2O + 2 CO2 + Protoporphyrinogen IX  (cytoplasm)
   Genes: PAS_chr3_0943

3644. protoporphyrinogen oxidase, mitochondrial (PPPGOm_no_1_fwd)
   3 Oxygen + 2 Protoporphyrinogen IX -> 6 H2O + 2 Protoporphyrin  (mitochondrion)
   Genes: PAS_chr4_0055

3645. Ferrochelatase, mitochondrial (FCLTm_no_1_fwd)
   Fe2+ + Protoporphyrin -> 2 H+ + Protoheme  (mitochondrion)
   Genes: PAS_chr3_0264

3646. Heme O synthase, mitochondrial (HEMEOSm_no_1_fwd)
   H2O + Protoheme + Farnesyl diphosphate -> Diphosphate + Heme O  (mitochondrion)
   Genes: PAS_chr1-3_0194

3647. Heme O monooxygenase, mitochondrial (HEMEOMOm_no_1_fwd)
   Oxygen + NADH + Heme O -> H2O + H+ + NAD+ + Heme A  (mitochondrion)
   Genes: PAS_chr4_0449

3648. Heme O monooxygenase, mitochondrial (HEMEOMOm_no_2_fwd)
   Oxygen + NADH + Heme O -> H2O + H+ + NAD+ + Heme A  (mitochondrion)
   Genes: PAS_chr3_0058

3649. Heme O monooxygenase, mitochondrial (HEMEOMOm_no_3_fwd)
   Oxygen + NADH + Heme O -> H2O + H+ + NAD+ + Heme A  (mitochondrion)
   Genes: PAS_FragB_0042

3650. Cytochrome c apocytochrome-c-lyase (FICYTCS_no_1_fwd)
   Protoheme -> Ferricytochrome c  (mitochondrion)
   Genes: PAS_chr2-2_0293 and PAS_chr2-2_0290

3651. proline oxidase (NAD), mitochondrial (PRO1xm_no_1_fwd)
   NAD+ + L-Proline -> 2 H+ + NADH + 1-Pyrroline-5-carboxylate  (mitochondrion)
   Genes: PAS_chr1-3_0269

3652. ribokinase (RBK_no_1_fwd)
   ATP + D-Ribose -> H+ + ADP + alpha-D-Ribose 5-phosphate  (cytoplasm)
   Genes: PAS_chr3_0604

3653. sphingoid base-phosphate phosphatase (sphinganine 1-phosphatase), endoplasmic reticulum (SBPP1er_no_1_fwd)
   H2O + Sphinganine 1-phosphate -> Phosphate + Sphinganine  (endoplasmic reticulum)
   Genes: PAS_chr3_0597

3654. Squalene epoxidase, endoplasmic reticular (NAD) (SQLErx_no_1_fwd)
   H+ + Oxygen + Squalene + NADH -> H2O + (S)-2,3-Epoxysqualene + NAD+  (endoplasmic reticulum)
   Genes: PAS_chr3_0124

3655. Squalene epoxidase, endoplasmic reticular (NAD) (SQLErx_no_2_fwd)
   H+ + Oxygen + Squalene + NADH -> H2O + (S)-2,3-Epoxysqualene + NAD+  (endoplasmic reticulum)
   Genes: PAS_chr4_0953

3656. Squalene epoxidase, endoplasmic reticular (NAD) (SQLErx_no_3_fwd)
   H+ + Oxygen + Squalene + NADH -> H2O + (S)-2,3-Epoxysqualene + NAD+  (endoplasmic reticulum)
   Genes: PAS_chr4_0737

3657. Squalene epoxidase, endoplasmic reticular (NAD) (SQLErx_no_4_fwd)
   H+ + Oxygen + Squalene + NADH -> H2O + (S)-2,3-Epoxysqualene + NAD+  (endoplasmic reticulum)
   Genes: PAS_chr4_0149

3658. Squalene epoxidase, endoplasmic reticular (NADP) (SQLEr_no_1_fwd)
   H+ + Oxygen + Squalene + NADPH -> H2O + (S)-2,3-Epoxysqualene + NADP  (endoplasmic reticulum)
   Genes: PAS_chr4_0806

3659. Squalene epoxidase, endoplasmic reticular (NADP) (SQLEr_no_2_fwd)
   H+ + Oxygen + Squalene + NADPH -> H2O + (S)-2,3-Epoxysqualene + NADP  (endoplasmic reticulum)
   Genes: PAS_chr3_0124

3660. succinate dehydrogenase (ubiquinone-6), mitochondrial (SUCD3_u6m_no_1_fwd)
   Ubiquinone-6 + FADH2 -> Ubiquinol-6 + FAD  (mitochondrion)
   Genes: PAS_chr3_1111 and PAS_chr2-2_0283 and PAS_chr4_0733 and PAS_chr1-4_0487 and PAS_chr3_0424

3661. threonyl-tRNA synthetase, mitochondrial (THRTRSm_no_1_fwd)
   ATP + L-Threonine + tRNA(Thr) -> Diphosphate + AMP + L-Threonyl-tRNA(Thr)  (mitochondrion)
   Genes: PAS_chr2-1_0673

3662. thiamine diphosphokinase (TMDPK_no_1_fwd)
   ATP + Thiamine -> H+ + AMP + Thiamine diphosphate  (cytoplasm)
   Genes: PAS_chr3_0052

3663. Tryptophanyl-tRNA synthetase, mitochondrial (TRPTRSm_no_1_fwd)
   ATP + L-Tryptophan + tRNA(Trp) -> Diphosphate + AMP + L-Tryptophanyl-tRNA(Trp)  (mitochondrion)
   Genes: PAS_chr2-2_0245

3664. UMP kinase (UMPK_no_1_rvs)
   ADP + UDP -> ATP + UMP  (cytoplasm)
   Genes: PAS_chr2-1_0543

3665. valyl-tRNA synthetase, mitochondrial (VALTRSm_no_1_fwd)
   ATP + L-Valine + tRNA(Val) -> Diphosphate + AMP + L-Valyl-tRNA(Val)  (mitochondrion)
   Genes: PAS_chr3_0754

3666. xylulokinase (XYLK_no_1_fwd)
   ATP + D-Xylulose -> H+ + ADP + D-Xylulose 5-phosphate  (cytoplasm)
   Genes: PAS_chr1-1_0280

3667. methylisocitrate lyase (MCITL2m_no_1_fwd)
   methylisocitrate -> Pyruvate + Succinate  (mitochondrion)
   Genes: PAS_chr1-4_0338

3668. Alcohol oxidase (AOD_no_1_fwd)
   Oxygen + Methanol -> H2O2 + Formaldehyde  (peroxisome)
   Genes: PAS_chr4_0821

3669. Dihydroxyacetone synthase (DAS_no_1_fwd)
   Formaldehyde + D-Xylulose 5-phosphate -> Glyceraldehyde 3-phosphate + Dihydroxyacetone  (peroxisome)
   Genes: PAS_chr3_0832

3670. Dihydroxyacetone kinase (DHAKx_no_1_fwd)
   ATP + Dihydroxyacetone -> H+ + ADP + Dihydroxyacetone phosphate  (peroxisome)
   Genes: PAS_chr3_0841

3671. fructose-bisphosphate aldolase (FBAx_no_1_rvs)
   Glyceraldehyde 3-phosphate + Dihydroxyacetone phosphate -> D-Fructose 1,6-bisphosphate  (peroxisome)
   Genes: PAS_chr1-1_0072

3672. fructose-bisphosphate aldolase (FBAx_no_1_fwd)
   D-Fructose 1,6-bisphosphate -> Glyceraldehyde 3-phosphate + Dihydroxyacetone phosphate  (peroxisome)
   Genes: PAS_chr1-1_0072

3673. fructose-bisphosphate aldolase (FBAx_no_2_rvs)
   Glyceraldehyde 3-phosphate + Dihydroxyacetone phosphate -> D-Fructose 1,6-bisphosphate  (peroxisome)
   Genes: PAS_chr1-1_0319

3674. fructose-bisphosphate aldolase (FBAx_no_2_fwd)
   D-Fructose 1,6-bisphosphate -> Glyceraldehyde 3-phosphate + Dihydroxyacetone phosphate  (peroxisome)
   Genes: PAS_chr1-1_0319

3675. Sedoheptulose 1,7-bisphosphate D-glyceraldehyde-3-phosphate-lyase (FBA3x_no_1_rvs)
   Dihydroxyacetone phosphate + D-Erythrose 4-phosphate -> Sedoheptulose 1,7-bisphosphate  (peroxisome)
   Genes: PAS_chr1-1_0072

3676. Sedoheptulose 1,7-bisphosphate D-glyceraldehyde-3-phosphate-lyase (FBA3x_no_1_fwd)
   Sedoheptulose 1,7-bisphosphate -> Dihydroxyacetone phosphate + D-Erythrose 4-phosphate  (peroxisome)
   Genes: PAS_chr1-1_0072

3677. Sedoheptulose 1,7-bisphosphate D-glyceraldehyde-3-phosphate-lyase (FBA3x_no_2_rvs)
   Dihydroxyacetone phosphate + D-Erythrose 4-phosphate -> Sedoheptulose 1,7-bisphosphate  (peroxisome)
   Genes: PAS_chr1-1_0319

3678. Sedoheptulose 1,7-bisphosphate D-glyceraldehyde-3-phosphate-lyase (FBA3x_no_2_fwd)
   Sedoheptulose 1,7-bisphosphate -> Dihydroxyacetone phosphate + D-Erythrose 4-phosphate  (peroxisome)
   Genes: PAS_chr1-1_0319

3679. Sedoheptulose 1,7-bisphosphate D-glyceraldehyde-3-phosphate-lyase (FBA3x_no_3_rvs)
   Dihydroxyacetone phosphate + D-Erythrose 4-phosphate -> Sedoheptulose 1,7-bisphosphate  (peroxisome)
   Genes: PAS_chr2-2_0338

3680. Sedoheptulose 1,7-bisphosphate D-glyceraldehyde-3-phosphate-lyase (FBA3x_no_3_fwd)
   Sedoheptulose 1,7-bisphosphate -> Dihydroxyacetone phosphate + D-Erythrose 4-phosphate  (peroxisome)
   Genes: PAS_chr2-2_0338

3681. transketolase (TKT2x_no_1_fwd)
   D-Xylulose 5-phosphate + D-Erythrose 4-phosphate -> Glyceraldehyde 3-phosphate + D-Fructose 6-phosphate  (peroxisome)
   Genes: PAS_chr3_0834

3682. transketolase (TKT2x_no_1_rvs)
   Glyceraldehyde 3-phosphate + D-Fructose 6-phosphate -> D-Xylulose 5-phosphate + D-Erythrose 4-phosphate  (peroxisome)
   Genes: PAS_chr3_0834

3683. transketolase (TKT2x_no_2_fwd)
   D-Xylulose 5-phosphate + D-Erythrose 4-phosphate -> Glyceraldehyde 3-phosphate + D-Fructose 6-phosphate  (peroxisome)
   Genes: PAS_chr3_0832

3684. transketolase (TKT2x_no_2_rvs)
   Glyceraldehyde 3-phosphate + D-Fructose 6-phosphate -> D-Xylulose 5-phosphate + D-Erythrose 4-phosphate  (peroxisome)
   Genes: PAS_chr3_0832

3685. ribulose 5-phosphate 3-epimerase (RPEx)
   D-Ribulose 5-phosphate <-> D-Xylulose 5-phosphate  (peroxisome)

3686. Dihydroxyacetone synthase (DAS_no_2_fwd)
   Formaldehyde + D-Xylulose 5-phosphate -> Glyceraldehyde 3-phosphate + Dihydroxyacetone  (peroxisome)
   Genes: PAS_chr3_0834

3687. transketolase (TKT1x_no_1_rvs)
   Glyceraldehyde 3-phosphate + Sedoheptulose 7-phosphate -> D-Xylulose 5-phosphate + alpha-D-Ribose 5-phosphate  (peroxisome)
   Genes: PAS_chr1-4_0150

3688. transketolase (TKT1x_no_1_fwd)
   D-Xylulose 5-phosphate + alpha-D-Ribose 5-phosphate -> Glyceraldehyde 3-phosphate + Sedoheptulose 7-phosphate  (peroxisome)
   Genes: PAS_chr1-4_0150

3689. transketolase (TKT1x_no_2_rvs)
   Glyceraldehyde 3-phosphate + Sedoheptulose 7-phosphate -> D-Xylulose 5-phosphate + alpha-D-Ribose 5-phosphate  (peroxisome)
   Genes: PAS_chr3_0834

3690. transketolase (TKT1x_no_2_fwd)
   D-Xylulose 5-phosphate + alpha-D-Ribose 5-phosphate -> Glyceraldehyde 3-phosphate + Sedoheptulose 7-phosphate  (peroxisome)
   Genes: PAS_chr3_0834

3691. transketolase (TKT1x_no_3_rvs)
   Glyceraldehyde 3-phosphate + Sedoheptulose 7-phosphate -> D-Xylulose 5-phosphate + alpha-D-Ribose 5-phosphate  (peroxisome)
   Genes: PAS_chr3_0832

3692. transketolase (TKT1x_no_3_fwd)
   D-Xylulose 5-phosphate + alpha-D-Ribose 5-phosphate -> Glyceraldehyde 3-phosphate + Sedoheptulose 7-phosphate  (peroxisome)
   Genes: PAS_chr3_0832

3693. ribose-5-phosphate isomerase (RPIx_no_1_fwd)
   alpha-D-Ribose 5-phosphate -> D-Ribulose 5-phosphate  (peroxisome)
   Genes: PAS_chr4_0212

3694. ribose-5-phosphate isomerase (RPIx_no_1_rvs)
   D-Ribulose 5-phosphate -> alpha-D-Ribose 5-phosphate  (peroxisome)
   Genes: PAS_chr4_0212

3695. ribose-5-phosphate isomerase (RPIx_no_2_fwd)
   alpha-D-Ribose 5-phosphate -> D-Ribulose 5-phosphate  (peroxisome)
   Genes: PAS_chr4_0213

3696. ribose-5-phosphate isomerase (RPIx_no_2_rvs)
   D-Ribulose 5-phosphate -> alpha-D-Ribose 5-phosphate  (peroxisome)
   Genes: PAS_chr4_0213

3697. Sedoheptulose bisphosphatase (SHBPH_no_1_fwd)
   H2O + Sedoheptulose 1,7-bisphosphate -> Phosphate + Sedoheptulose 7-phosphate  (peroxisome)
   Genes: PAS_chr2-2_0177

3698. fructose-bisphosphatase (FBPx_no_1_fwd)
   H2O + D-Fructose 1,6-bisphosphate -> Phosphate + D-Fructose 6-phosphate  (peroxisome)
   Genes: PAS_chr3_0868

3699. Alcohol oxidase (AOD_no_2_fwd)
   Oxygen + Methanol -> H2O2 + Formaldehyde  (peroxisome)
   Genes: PAS_chr4_0152

3700. alcohol dehydrogenase, reverse rxn (acetaldehyde -> ethanol), mitochondrial (ALCD2irm_no_1_fwd)
   H+ + NADH + Acetaldehyde -> NAD+ + Ethanol  (mitochondrion)
   Genes: PAS_chr2-1_0472

3701. phosphatidylserine decarboxylase, yeast-specific, Golgi (PSERDg_PP_no_1_fwd)
   H+ + phosphatidylserine, yeast-specific -> CO2 + phosphatidylethanolamine, yeast-specific  (Golgi)
   Genes: PAS_chr3_1127

3702. L-Lactaldehyde:NADP+ 1-oxidoreductase (LALDO3_no_1_fwd)
   H+ + NADPH + Methylglyoxal -> NADP + L-Lactaldehyde  (cytoplasm)
   Genes: PAS_chr3_0744

3703. lactaldehyde dehydrogenase (LCAD)
   H2O + NAD+ + L-Lactaldehyde -> 2 H+ + NADH + L-Lactate  (cytoplasm)

3704. L-Lactaldehyde:NADP+ 1-oxidoreductase (LALDO3_no_2_fwd)
   H+ + NADPH + Methylglyoxal -> NADP + L-Lactaldehyde  (cytoplasm)
   Genes: PAS_chr4_0336

3705. D-arabitol dehydrogenase (D-ribulose-forming) (DABTDHR_no_1_fwd)
   H+ + NADPH + D-ribulose -> NADP + D-Arabitol  (cytoplasm)
   Genes: PAS_chr4_0433

3706. DAGL_PP_no_2_fwd_complex_formation
   PAS_chr2-1_0794_folding -> DAGL_PP_no_2_fwd_complex  (cytoplasm)

3707. MAGL_PP_no_2_fwd_complex_formation
   PAS_chr2-1_0794_folding -> MAGL_PP_no_2_fwd_complex  (cytoplasm)

3708. CTPS2_no_1_fwd_complex_formation
   PAS_chr4_0994_folding -> CTPS2_no_1_fwd_complex  (cytoplasm)

3709. HPROb_no_1_fwd_complex_formation
   PAS_chr4_0398_folding -> HPROb_no_1_fwd_complex  (cytoplasm)

3710. P5CR_no_1_fwd_complex_formation
   PAS_chr4_0398_folding -> P5CR_no_1_fwd_complex  (cytoplasm)

3711. RNDR1n_no_1_fwd_complex_formation
   PAS_chr4_0284_folding -> RNDR1n_no_1_fwd_complex  (cytoplasm)

3712. RNDR2n_no_1_fwd_complex_formation
   PAS_chr4_0284_folding -> RNDR2n_no_1_fwd_complex  (cytoplasm)

3713. RNDR3n_no_1_fwd_complex_formation
   PAS_chr4_0284_folding -> RNDR3n_no_1_fwd_complex  (cytoplasm)

3714. RNDR4n_no_1_fwd_complex_formation
   PAS_chr4_0284_folding -> RNDR4n_no_1_fwd_complex  (cytoplasm)

3715. RNTR1_no_1_fwd_complex_formation
   PAS_chr4_0284_folding -> RNTR1_no_1_fwd_complex  (cytoplasm)

3716. RNTR2_no_1_fwd_complex_formation
   PAS_chr4_0284_folding -> RNTR2_no_1_fwd_complex  (cytoplasm)

3717. RNTR3_no_1_fwd_complex_formation
   PAS_chr4_0284_folding -> RNTR3_no_1_fwd_complex  (cytoplasm)

3718. RNTR4_no_1_fwd_complex_formation
   PAS_chr4_0284_folding -> RNTR4_no_1_fwd_complex  (cytoplasm)

3719. THIORDXi_no_1_fwd_complex_formation
   PAS_chr2-2_0220_folding -> THIORDXi_no_1_fwd_complex  (cytoplasm)

3720. THIORDXi_no_2_fwd_complex_formation
   PAS_chr4_0284_folding -> THIORDXi_no_2_fwd_complex  (cytoplasm)

3721. TRDRm_no_2_fwd_complex_formation
   PAS_chr4_0284_folding -> TRDRm_no_2_fwd_complex  (cytoplasm)

3722. THIORDXm_no_1_fwd_complex_formation
   PAS_chr4_0284_folding -> THIORDXm_no_1_fwd_complex  (cytoplasm)

3723. THIORDXm_no_1_rvs_complex_formation
   PAS_chr4_0284_folding -> THIORDXm_no_1_rvs_complex  (cytoplasm)

3724. THIORDXni_no_1_fwd_complex_formation
   PAS_chr4_0284_folding -> THIORDXni_no_1_fwd_complex  (cytoplasm)

3725. THIORDXp_no_1_fwd_complex_formation
   PAS_chr4_0284_folding -> THIORDXp_no_1_fwd_complex  (cytoplasm)

3726. THIORDXp_no_1_rvs_complex_formation
   PAS_chr4_0284_folding -> THIORDXp_no_1_rvs_complex  (cytoplasm)

3727. GLYO_no_1_fwd_complex_formation
   PAS_chr3_1033_folding -> GLYO_no_1_fwd_complex  (cytoplasm)

3728. MAOX_no_3_fwd_complex_formation
   PAS_chr1-4_0441_folding -> MAOX_no_3_fwd_complex  (cytoplasm)

3729. P5CRm_no_1_fwd_complex_formation
   PAS_chr4_0398_folding -> P5CRm_no_1_fwd_complex  (cytoplasm)

3730. PROTRSm_no_1_fwd_complex_formation
   PAS_chr1-1_0391_folding -> PROTRSm_no_1_fwd_complex  (cytoplasm)

3731. AGL_PP_no_2_fwd_complex_formation
   PAS_chr2-1_0794_folding -> AGL_PP_no_2_fwd_complex  (cytoplasm)

3732. PAL_PP_no_2_fwd_complex_formation
   PAS_chr2-1_0794_folding -> PAL_PP_no_2_fwd_complex  (cytoplasm)

3733. 13DAMPPO_no_3_fwd_complex_formation
   PAS_chr1-4_0441_folding -> 13DAMPPO_no_3_fwd_complex  (cytoplasm)

3734. PAOX_no_3_fwd_complex_formation
   PAS_chr1-4_0441_folding -> PAOX_no_3_fwd_complex  (cytoplasm)

3735. CTPS1_no_1_fwd_complex_formation
   PAS_chr4_0994_folding -> CTPS1_no_1_fwd_complex  (cytoplasm)

3736. GTHO_no_3_fwd_complex_formation
   PAS_chr3_1011_folding -> GTHO_no_3_fwd_complex  (cytoplasm)

3737. GTHOm_no_2_fwd_complex_formation
   PAS_chr3_1011_folding -> GTHOm_no_2_fwd_complex  (cytoplasm)

3738. HPROa_no_1_fwd_complex_formation
   PAS_chr4_0398_folding -> HPROa_no_1_fwd_complex  (cytoplasm)

3739. PAPSR_no_1_fwd_complex_formation
   PAS_chr4_0284_folding -> PAPSR_no_1_fwd_complex  (cytoplasm)

3740. PROTRS_no_2_fwd_complex_formation
   PAS_chr1-1_0391_folding -> PROTRS_no_2_fwd_complex  (cytoplasm)

3741. RNDR3_no_1_fwd_complex_formation
   PAS_chr4_0284_folding -> RNDR3_no_1_fwd_complex  (cytoplasm)

3742. RNDR4_no_1_fwd_complex_formation
   PAS_chr4_0284_folding -> RNDR4_no_1_fwd_complex  (cytoplasm)

3743. SACCD2_no_1_fwd_complex_formation
   PAS_chr1-1_0447_folding -> SACCD2_no_1_fwd_complex  (cytoplasm)

3744. SACCD2_no_1_rvs_complex_formation
   PAS_chr1-1_0447_folding -> SACCD2_no_1_rvs_complex  (cytoplasm)

3745. TRDR_no_2_fwd_complex_formation
   PAS_chr4_0284_folding -> TRDR_no_2_fwd_complex  (cytoplasm)

3746. TAGL_PP_no_6_fwd_complex_formation
   PAS_chr2-1_0794_folding -> TAGL_PP_no_6_fwd_complex  (cytoplasm)

3747. PAS_FragB_0009 folding into m (PAS_FragB_0009_folding_m)
   PAS_FragB_0009_peptide -> PAS_FragB_0009_folding  (mitochondrion)

3748. PAS_FragB_0009 Misfolding (PAS_FragB_0009_misfold_m)
   PAS_FragB_0009_folding -> PAS_FragB_0009_misfolding  (mitochondrion)

3749. PAS_FragB_0009 Misfolding (PAS_FragB_0009_degradation_misfolding_m)
   PAS_FragB_0009_misfolding -> PAS_FragB_0009_subunit  (mitochondrion)

3750. PAS_FragB_0019 folding into n (PAS_FragB_0019_folding_n)
   PAS_FragB_0019_peptide -> PAS_FragB_0019_folding  (nucleus)

3751. PAS_FragB_0019 Misfolding (PAS_FragB_0019_misfold_n)
   PAS_FragB_0019_folding -> PAS_FragB_0019_misfolding  (nucleus)

3752. PAS_FragB_0019 Misfolding (PAS_FragB_0019_degradation_misfolding_n)
   PAS_FragB_0019_misfolding -> PAS_FragB_0019_subunit  (nucleus)

3753. PAS_FragB_0040_degradation_misfolding_c
   PAS_FragB_0040_misfolding -> PAS_FragB_0040_subunit  (cytoplasm)

3754. r_PAS_FragB_0040_subunit_degradation
   687 H2O + 687 ATP + PAS_FragB_0040_subunit -> 687 H+ + 687 Phosphate + 19 L-Glutamine + 39 L-Glutamate + 687 ADP + 8 L-Methionine + 45 L-Serine + 39 L-Alanine + 30 L-Aspartate + 31 Glycine + 24 L-Asparagine + 31 L-Arginine + 2 L-Tryptophan + 26 L-Phenylalanine + 26 L-Lysine + 19 L-Tyrosine + 15 L-Threonine + 8 L-Cysteine + 63 L-Leucine + 13 L-Histidine + 34 L-Valine + 22 L-Proline + 36 L-Isoleucine  (cytoplasm)

3755. PAS FragB 0040 OG M1 M8 GLNG Golgi N linked glycosylation I sec Och1p complex (PAS_FragB_0040_GLNG_Golgi_N_linked_glycosylation_I_sec_Och1p_complex)
   GDP-D-mannose + PAS_FragB_0040_OG_M1_M8 -> GDP + PAS_FragB_0040_OG_M1_M8_GNG_G1  (Golgi)

3756. PAS FragB 0040 OG M1 M8 GLNG Golgi N linked glycosylation II sec MPOLI complex (PAS_FragB_0040_GLNG_Golgi_N_linked_glycosylation_II_sec_MPOLI_complex)
   1.8 GDP-D-mannose + PAS_FragB_0040_OG_M1_M8_GNG_G1 -> 1.8 GDP + PAS_FragB_0040_OG_M1_M8_GNG_G2  (Golgi)

3757. PAS FragB 0040 OG M1 M8 GLNG Golgi N linked glycosylation III sec MPoLII complex (PAS_FragB_0040_GLNG_Golgi_N_linked_glycosylation_III_sec_MPoLII_complex)
   6 GDP-D-mannose + PAS_FragB_0040_OG_M1_M8_GNG_G2 -> 6 GDP + PAS_FragB_0040_OG_M1_M8_GNG_G3  (Golgi)

3758. PAS FragB 0040 OG M1 M8 GLNG Golgi N linked glycosylation II sec Mnn2pA complex (PAS_FragB_0040_GLNG_Golgi_N_linked_glycosylation_II_sec_Mnn2pA_complex)
   0.2 GDP-D-mannose + PAS_FragB_0040_OG_M1_M8_GNG_G3 -> 0.2 GDP + PAS_FragB_0040_OG_M1_M8_GNG_G4  (Golgi)

3759. PAS FragB 0040 OG M1 M8 GNG G4 GLOG Golgi O linked manosylation I sec KTR complex (PAS_FragB_0040_GLOG_Golgi_O_linked_manosylation_I_sec_KTR_complex)
   2 GDP-D-mannose + PAS_FragB_0040_OG_M1_M8_GNG_G4 -> 2 GDP + PAS_FragB_0040_OG_M1_M8_GNG_G4_GOG_G1  (Golgi)

3760. PAS_FragB_0040_OG_M1_M8_GNG_G4_GOG_G1 Mature (PAS_FragB_0040_Mature)
   PAS_FragB_0040_OG_M1_M8_GNG_G4_GOG_G1 -> PAS_FragB_0040_OG_M1_M8_GNG_G4_GOG_G1_mature  (Golgi)

3761. PAS FragB 0040 OG M1 M8 GLNG Golgi N linked glycosylation II sec Mnn2pB complex (PAS_FragB_0040_GLNG_Golgi_N_linked_glycosylation_II_sec_Mnn2pB_complex)
   0.2 GDP-D-mannose + PAS_FragB_0040_OG_M1_M8_GNG_G3 -> 0.2 GDP + PAS_FragB_0040_OG_M1_M8_GNG_G4  (Golgi)

3762. PAS FragB 0040 OG M1 M8 GLNG Golgi N linked glycosylation II sec Mnn2pC complex (PAS_FragB_0040_GLNG_Golgi_N_linked_glycosylation_II_sec_Mnn2pC_complex)
   0.2 GDP-D-mannose + PAS_FragB_0040_OG_M1_M8_GNG_G3 -> 0.2 GDP + PAS_FragB_0040_OG_M1_M8_GNG_G4  (Golgi)

3763. PAS_FragB_0040_OG_M1_M8_GNG_G4_GOG_G1_mature_GLER3_final demand (PAS_FragB_0040_GLER3_Final_demand)
   PAS_FragB_0040_mature -> PAS_FragB_0040_folding  (endoplasmic reticulum)

3764. PAS_FragB_0042 folding into m (PAS_FragB_0042_folding_m)
   PAS_FragB_0042_peptide -> PAS_FragB_0042_folding  (mitochondrion)

3765. PAS_FragB_0042 Misfolding (PAS_FragB_0042_misfold_m)
   PAS_FragB_0042_folding -> PAS_FragB_0042_misfolding  (mitochondrion)

3766. PAS_FragB_0042 Misfolding (PAS_FragB_0042_degradation_misfolding_m)
   PAS_FragB_0042_misfolding -> PAS_FragB_0042_subunit  (mitochondrion)

3767. PAS_FragB_0053 folding into m (PAS_FragB_0053_folding_m)
   PAS_FragB_0053_peptide -> PAS_FragB_0053_folding  (mitochondrion)

3768. PAS_FragB_0053 Misfolding (PAS_FragB_0053_misfold_m)
   PAS_FragB_0053_folding -> PAS_FragB_0053_misfolding  (mitochondrion)

3769. PAS_FragB_0053 Misfolding (PAS_FragB_0053_degradation_misfolding_m)
   PAS_FragB_0053_misfolding -> PAS_FragB_0053_subunit  (mitochondrion)

3770. PAS c034 0024 ERAD misfold sec Kar2p complex (PAS_c034_0024_misfold_ERAD_sec_Kar2p_complex)
   16 ATP + 16 H2O + PAS_c034_0024 -> 16 ADP + 16 Phosphate + 16 H+ + PAS_c034_0024_misf  (endoplasmic reticulum)

3771. PAS_c034_0024_ERAD2B
   PAS_c034_0024_misf -> PAS_c034_0024_misf_G1  (endoplasmic reticulum)

3772. PAS_c034_0024_ER no real function3 (PAS_c034_0024_ERAD3B)
   PAS_c034_0024_misf_G1 -> PAS_c034_0024_misf_G2  (endoplasmic reticulum)

3773. PAS_c034_0024_ER no real function4 (PAS_c034_0024_ERAD4B)
   PAS_c034_0024_misf_G2 -> PAS_c034_0024_misf_G3  (endoplasmic reticulum)

3774. PAS c034 0024 GPImisfoldII (PAS_c034_0024_ERAD5B)
   PAS_c034_0024_misf_G3 -> PAS_c034_0024_misf_G4  (endoplasmic reticulum)

3775. PAS_c034_0024_Survaliancecplx formation of misfoled protein_Yos9p_Hrd3p_Hrd1p_Usa1p_Der1p (PAS_c034_0024_ERADL_sec_Ubc6p_Ubc7p_Yos9p_Hrd1p_Hrd3p_Der1p_Usa1p_complex)
   PAS_c034_0024_misf_G4 -> PAS_c034_0024_misf_G5  (endoplasmic reticulum)

3776. PAS_c034_0024_cycle_accumulation
   PAS_c034_0024_misf -> PAS_c034_0024_misf2  (endoplasmic reticulum)

3777. PAS c034 0024 cycle accumulation sec acc kar2p complex (PAS_c034_0024_cycle_accumulation_sec_acc_Kar2p_complex)
   160 ATP + 160 H2O + PAS_c034_0024_misf2 -> 160 ADP + 160 Phosphate + 160 H+ + PAS_c034_0024_misfolding_acc  (endoplasmic reticulum)

3778. PAS c034 0024 ERAD sec Dsk2p Rad23p Uba1p complex (PAS_c034_0024_ERAD7C_sec_Dsk2p_Rad23p_Uba1p_complex)
   PAS_c034_0024_misf_G6 -> PAS_c034_0024_misfolding  (cytoplasm)

3779. PAS_c034_0024_degradation_misfolding_c
   PAS_c034_0024_misfolding -> PAS_c034_0024_subunit  (cytoplasm)

3780. r_PAS_c034_0024_subunit_degradation
   822 H2O + 822 ATP + PAS_c034_0024_subunit -> 822 H+ + 822 Phosphate + 18 L-Glutamine + 41 L-Glutamate + 822 ADP + 19 L-Methionine + 44 L-Serine + 49 L-Alanine + 28 L-Aspartate + 37 Glycine + 28 L-Asparagine + 34 L-Arginine + 24 L-Tryptophan + 40 L-Phenylalanine + 29 L-Lysine + 28 L-Tyrosine + 33 L-Threonine + 6 L-Cysteine + 58 L-Leucine + 9 L-Histidine + 34 L-Valine + 24 L-Proline + 51 L-Isoleucine  (cytoplasm)

3781. PAS_c034_0024_COPII_TransM_ERGL1B_sec_Sec12p_Sar1p_Sec23p_Sec24p_Bet1p_Bos1p_complex Pre budding complex forming for soluble proteins (PAS_c034_0024_COPII_TransM_ERGL1B_sec_Sec12p_Sar1p_Sec23p_Sec24p_Bet1p_Bos1p_complex)
   H2O + GTP + PAS_c034_0024 -> Phosphate + H+ + GDP + PAS_c034_0024_COP_coated  (endoplasmic reticulum)

3782. PAS_c034_0024_COPII_TransM_ERGL1B_sec_Sec12p_Sar1p_Shl23p_Lst1p_Bet1p_Bos1p_complex Pre budding complex forming for soluble proteins (PAS_c034_0024_COPII_TransM_ERGL1B_sec_Sec12p_Sar1p_Shl23p_Lst1p_Bet1p_Bos1p_complex)
   H2O + GTP + PAS_c034_0024 -> Phosphate + H+ + GDP + PAS_c034_0024_COP_coated  (endoplasmic reticulum)

3783. PAS_c034_0024 Mature (PAS_c034_0024_Mature)
   PAS_c034_0024 -> PAS_c034_0024_mature  (Golgi)

3784. PAS c034 0025 ERAD misfold sec Kar2p complex (PAS_c034_0025_misfold_ERAD_sec_Kar2p_complex)
   7 ATP + 7 H2O + PAS_c034_0025 -> 7 ADP + 7 Phosphate + 7 H+ + PAS_c034_0025_misf  (endoplasmic reticulum)

3785. PAS_c034_0025_ERAD2B
   PAS_c034_0025_misf -> PAS_c034_0025_misf_G1  (endoplasmic reticulum)

3786. PAS_c034_0025_ER no real function3 (PAS_c034_0025_ERAD3B)
   PAS_c034_0025_misf_G1 -> PAS_c034_0025_misf_G2  (endoplasmic reticulum)

3787. PAS_c034_0025_ER no real function4 (PAS_c034_0025_ERAD4B)
   PAS_c034_0025_misf_G2 -> PAS_c034_0025_misf_G3  (endoplasmic reticulum)

3788. PAS c034 0025 GPImisfoldII (PAS_c034_0025_ERAD5B)
   PAS_c034_0025_misf_G3 -> PAS_c034_0025_misf_G4  (endoplasmic reticulum)

3789. PAS c034 0025 sec Ubc6p Ubc7p Hrd1p Hrd3p Der1p complex (PAS_c034_0025_ERADM_sec_Ubc6p_Ubc7p_Hrd1p_Hrd3p_Der1p_complex)
   PAS_c034_0025_misf_G4 -> PAS_c034_0025_misf_G5  (endoplasmic reticulum)

3790. PAS_c034_0025_ERADM2_sec_Ubc6p_Ubc7p_Doa10p_complex
   PAS_c034_0025_misf_G4 -> PAS_c034_0025_misf_G5  (endoplasmic reticulum)

3791. PAS_c034_0025_cycle_accumulation
   PAS_c034_0025_misf -> PAS_c034_0025_misf2  (endoplasmic reticulum)

3792. PAS c034 0025 cycle accumulation sec acc kar2p complex (PAS_c034_0025_cycle_accumulation_sec_acc_Kar2p_complex)
   70 ATP + 70 H2O + PAS_c034_0025_misf2 -> 70 ADP + 70 Phosphate + 70 H+ + PAS_c034_0025_misfolding_acc  (endoplasmic reticulum)

3793. PAS c034 0025 ERAD sec Dsk2p Rad23p Uba1p complex (PAS_c034_0025_ERAD7C_sec_Dsk2p_Rad23p_Uba1p_complex)
   PAS_c034_0025_misf_G6 -> PAS_c034_0025_misfolding  (cytoplasm)

3794. PAS_c034_0025_degradation_misfolding_c
   PAS_c034_0025_misfolding -> PAS_c034_0025_subunit  (cytoplasm)

3795. r_PAS_c034_0025_subunit_degradation
   354 H2O + 354 ATP + PAS_c034_0025_subunit -> 354 H+ + 354 Phosphate + 5 L-Glutamine + 16 L-Glutamate + 354 ADP + 8 L-Methionine + 14 L-Serine + 8 L-Alanine + 8 L-Aspartate + 17 Glycine + 13 L-Asparagine + 10 L-Arginine + 9 L-Tryptophan + 25 L-Phenylalanine + 14 L-Lysine + 22 L-Tyrosine + 20 L-Threonine + 2 L-Cysteine + 32 L-Leucine + 6 L-Histidine + 14 L-Valine + 7 L-Proline + 24 L-Isoleucine  (cytoplasm)

3796. PAS_c034_0025_COPII_TransM_ERGL1B_sec_Sec12p_Sar1p_Sec23p_Sec24p_Bet1p_Bos1p_complex Pre budding complex forming for soluble proteins (PAS_c034_0025_COPII_TransM_ERGL1B_sec_Sec12p_Sar1p_Sec23p_Sec24p_Bet1p_Bos1p_complex)
   H2O + GTP + PAS_c034_0025 -> Phosphate + H+ + GDP + PAS_c034_0025_COP_coated  (endoplasmic reticulum)

3797. PAS_c034_0025_COPII_TransM_ERGL1B_sec_Sec12p_Sar1p_Shl23p_Lst1p_Bet1p_Bos1p_complex Pre budding complex forming for soluble proteins (PAS_c034_0025_COPII_TransM_ERGL1B_sec_Sec12p_Sar1p_Shl23p_Lst1p_Bet1p_Bos1p_complex)
   H2O + GTP + PAS_c034_0025 -> Phosphate + H+ + GDP + PAS_c034_0025_COP_coated  (endoplasmic reticulum)

3798. PAS_c034_0025 Mature (PAS_c034_0025_Mature)
   PAS_c034_0025 -> PAS_c034_0025_mature  (Golgi)

3799. PAS_c034_0037_degradation_misfolding_c
   PAS_c034_0037_misfolding -> PAS_c034_0037_subunit  (cytoplasm)

3800. r_PAS_c034_0037_subunit_degradation
   514 H2O + 514 ATP + PAS_c034_0037_subunit -> 514 H+ + 514 Phosphate + 12 L-Glutamine + 13 L-Glutamate + 514 ADP + 6 L-Methionine + 33 L-Serine + 25 L-Alanine + 17 L-Aspartate + 16 Glycine + 19 L-Asparagine + 16 L-Arginine + 9 L-Tryptophan + 30 L-Phenylalanine + 14 L-Lysine + 18 L-Tyrosine + 18 L-Threonine + 5 L-Cysteine + 55 L-Leucine + 9 L-Histidine + 32 L-Valine + 16 L-Proline + 34 L-Isoleucine  (cytoplasm)

3801. PAS c034 0037 M8 GLNG Golgi N linked glycosylation I sec Och1p complex (PAS_c034_0037_GLNG_Golgi_N_linked_glycosylation_I_sec_Och1p_complex)
   2 GDP-D-mannose + PAS_c034_0037_M8 -> 2 GDP + PAS_c034_0037_M8_GNG_G1  (Golgi)

3802. PAS c034 0037 M8 GLNG Golgi N linked glycosylation II sec MPOLI complex (PAS_c034_0037_GLNG_Golgi_N_linked_glycosylation_II_sec_MPOLI_complex)
   3.6 GDP-D-mannose + PAS_c034_0037_M8_GNG_G1 -> 3.6 GDP + PAS_c034_0037_M8_GNG_G2  (Golgi)

3803. PAS c034 0037 M8 GLNG Golgi N linked glycosylation III sec MPoLII complex (PAS_c034_0037_GLNG_Golgi_N_linked_glycosylation_III_sec_MPoLII_complex)
   12 GDP-D-mannose + PAS_c034_0037_M8_GNG_G2 -> 12 GDP + PAS_c034_0037_M8_GNG_G3  (Golgi)

3804. PAS c034 0037 M8 GLNG Golgi N linked glycosylation II sec Mnn2pA complex (PAS_c034_0037_GLNG_Golgi_N_linked_glycosylation_II_sec_Mnn2pA_complex)
   0.4 GDP-D-mannose + PAS_c034_0037_M8_GNG_G3 -> 0.4 GDP + PAS_c034_0037_M8_GNG_G4  (Golgi)

3805. PAS_c034_0037_M8_GNG_G4 Mature (PAS_c034_0037_Mature)
   PAS_c034_0037_M8_GNG_G4 -> PAS_c034_0037_M8_GNG_G4_mature  (Golgi)

3806. PAS c034 0037 M8 GLNG Golgi N linked glycosylation II sec Mnn2pB complex (PAS_c034_0037_GLNG_Golgi_N_linked_glycosylation_II_sec_Mnn2pB_complex)
   0.4 GDP-D-mannose + PAS_c034_0037_M8_GNG_G3 -> 0.4 GDP + PAS_c034_0037_M8_GNG_G4  (Golgi)

3807. PAS c034 0037 M8 GLNG Golgi N linked glycosylation II sec Mnn2pC complex (PAS_c034_0037_GLNG_Golgi_N_linked_glycosylation_II_sec_Mnn2pC_complex)
   0.4 GDP-D-mannose + PAS_c034_0037_M8_GNG_G3 -> 0.4 GDP + PAS_c034_0037_M8_GNG_G4  (Golgi)

3808. PAS_c121_0002_degradation_misfolding_c
   PAS_c121_0002_misfolding -> PAS_c121_0002_subunit  (cytoplasm)

3809. r_PAS_c121_0002_subunit_degradation
   581 H2O + 581 ATP + PAS_c121_0002_subunit -> 581 H+ + 581 Phosphate + 12 L-Glutamine + 34 L-Glutamate + 581 ADP + 7 L-Methionine + 34 L-Serine + 26 L-Alanine + 27 L-Aspartate + 18 Glycine + 16 L-Asparagine + 27 L-Arginine + 2 L-Tryptophan + 31 L-Phenylalanine + 28 L-Lysine + 17 L-Tyrosine + 22 L-Threonine + 9 L-Cysteine + 44 L-Leucine + 9 L-Histidine + 31 L-Valine + 18 L-Proline + 36 L-Isoleucine  (cytoplasm)

3810. PAS c121 0002 M8 GLNG Golgi N linked glycosylation I sec Och1p complex (PAS_c121_0002_GLNG_Golgi_N_linked_glycosylation_I_sec_Och1p_complex)
   GDP-D-mannose + PAS_c121_0002_M8 -> GDP + PAS_c121_0002_M8_GNG_G1  (Golgi)

3811. PAS c121 0002 M8 GLNG Golgi N linked glycosylation II sec MPOLI complex (PAS_c121_0002_GLNG_Golgi_N_linked_glycosylation_II_sec_MPOLI_complex)
   1.8 GDP-D-mannose + PAS_c121_0002_M8_GNG_G1 -> 1.8 GDP + PAS_c121_0002_M8_GNG_G2  (Golgi)

3812. PAS c121 0002 M8 GLNG Golgi N linked glycosylation III sec MPoLII complex (PAS_c121_0002_GLNG_Golgi_N_linked_glycosylation_III_sec_MPoLII_complex)
   6 GDP-D-mannose + PAS_c121_0002_M8_GNG_G2 -> 6 GDP + PAS_c121_0002_M8_GNG_G3  (Golgi)

3813. PAS c121 0002 M8 GLNG Golgi N linked glycosylation II sec Mnn2pA complex (PAS_c121_0002_GLNG_Golgi_N_linked_glycosylation_II_sec_Mnn2pA_complex)
   0.2 GDP-D-mannose + PAS_c121_0002_M8_GNG_G3 -> 0.2 GDP + PAS_c121_0002_M8_GNG_G4  (Golgi)

3814. PAS_c121_0002_M8_GNG_G4 Mature (PAS_c121_0002_Mature)
   PAS_c121_0002_M8_GNG_G4 -> PAS_c121_0002_M8_GNG_G4_mature  (Golgi)

3815. PAS c121 0002 M8 GLNG Golgi N linked glycosylation II sec Mnn2pB complex (PAS_c121_0002_GLNG_Golgi_N_linked_glycosylation_II_sec_Mnn2pB_complex)
   0.2 GDP-D-mannose + PAS_c121_0002_M8_GNG_G3 -> 0.2 GDP + PAS_c121_0002_M8_GNG_G4  (Golgi)

3816. PAS c121 0002 M8 GLNG Golgi N linked glycosylation II sec Mnn2pC complex (PAS_c121_0002_GLNG_Golgi_N_linked_glycosylation_II_sec_Mnn2pC_complex)
   0.2 GDP-D-mannose + PAS_c121_0002_M8_GNG_G3 -> 0.2 GDP + PAS_c121_0002_M8_GNG_G4  (Golgi)

3817. PAS chr1-1 0002 ERAD misfold sec Kar2p complex (PAS_chr1-1_0002_misfold_ERAD_sec_Kar2p_complex)
   22 ATP + 22 H2O + PAS_chr1-1_0002 -> 22 ADP + 22 Phosphate + 22 H+ + PAS_chr1-1_0002_misf  (endoplasmic reticulum)

3818. PAS_chr1-1_0002_ERAD2B
   PAS_chr1-1_0002_misf -> PAS_chr1-1_0002_misf_G1  (endoplasmic reticulum)

3819. PAS_chr1-1_0002_ER no real function3 (PAS_chr1-1_0002_ERAD3B)
   PAS_chr1-1_0002_misf_G1 -> PAS_chr1-1_0002_misf_G2  (endoplasmic reticulum)

3820. PAS_chr1-1_0002_ER no real function4 (PAS_chr1-1_0002_ERAD4B)
   PAS_chr1-1_0002_misf_G2 -> PAS_chr1-1_0002_misf_G3  (endoplasmic reticulum)

3821. PAS chr1-1 0002 GPImisfoldII (PAS_chr1-1_0002_ERAD5B)
   PAS_chr1-1_0002_misf_G3 -> PAS_chr1-1_0002_misf_G4  (endoplasmic reticulum)

3822. PAS_chr1-1_0002_Survaliancecplx formation of misfoled protein_Yos9p_Hrd3p_Hrd1p_Usa1p_Der1p (PAS_chr1-1_0002_ERADL_sec_Ubc6p_Ubc7p_Yos9p_Hrd1p_Hrd3p_Der1p_Usa1p_complex)
   PAS_chr1-1_0002_misf_G4 -> PAS_chr1-1_0002_misf_G5  (endoplasmic reticulum)

3823. PAS_chr1-1_0002_cycle_accumulation
   PAS_chr1-1_0002_misf -> PAS_chr1-1_0002_misf2  (endoplasmic reticulum)

3824. PAS chr1-1 0002 cycle accumulation sec acc kar2p complex (PAS_chr1-1_0002_cycle_accumulation_sec_acc_Kar2p_complex)
   220 ATP + 220 H2O + PAS_chr1-1_0002_misf2 -> 220 ADP + 220 Phosphate + 220 H+ + PAS_chr1-1_0002_misfolding_acc  (endoplasmic reticulum)

3825. PAS chr1-1 0002 ERAD sec Dsk2p Rad23p Uba1p complex (PAS_chr1-1_0002_ERAD7C_sec_Dsk2p_Rad23p_Uba1p_complex)
   PAS_chr1-1_0002_misf_G6 -> PAS_chr1-1_0002_misfolding  (cytoplasm)

3826. PAS_chr1-1_0002_degradation_misfolding_c
   PAS_chr1-1_0002_misfolding -> PAS_chr1-1_0002_subunit  (cytoplasm)

3827. r_PAS_chr1-1_0002_subunit_degradation
   1164 H2O + 1164 ATP + PAS_chr1-1_0002_subunit -> 1164 H+ + 1164 Phosphate + 25 L-Glutamine + 62 L-Glutamate + 1164 ADP + 23 L-Methionine + 51 L-Serine + 87 L-Alanine + 53 L-Aspartate + 70 Glycine + 24 L-Asparagine + 35 L-Arginine + 14 L-Tryptophan + 39 L-Phenylalanine + 46 L-Lysine + 21 L-Tyrosine + 53 L-Threonine + 10 L-Cysteine + 86 L-Leucine + 15 L-Histidine + 80 L-Valine + 37 L-Proline + 66 L-Isoleucine  (cytoplasm)

3828. PAS_chr1-1_0002_COPII_TransM_ERGL1B_sec_Sec12p_Sar1p_Sec23p_Sec24p_Bet1p_Bos1p_complex Pre budding complex forming for soluble proteins (PAS_chr1-1_0002_COPII_TransM_ERGL1B_sec_Sec12p_Sar1p_Sec23p_Sec24p_Bet1p_Bos1p_complex)
   H2O + GTP + PAS_chr1-1_0002 -> Phosphate + H+ + GDP + PAS_chr1-1_0002_COP_coated  (endoplasmic reticulum)

3829. PAS_chr1-1_0002_COPII_TransM_ERGL1B_sec_Sec12p_Sar1p_Shl23p_Lst1p_Bet1p_Bos1p_complex Pre budding complex forming for soluble proteins (PAS_chr1-1_0002_COPII_TransM_ERGL1B_sec_Sec12p_Sar1p_Shl23p_Lst1p_Bet1p_Bos1p_complex)
   H2O + GTP + PAS_chr1-1_0002 -> Phosphate + H+ + GDP + PAS_chr1-1_0002_COP_coated  (endoplasmic reticulum)

3830. PAS_chr1-1_0002 Mature (PAS_chr1-1_0002_Mature)
   PAS_chr1-1_0002 -> PAS_chr1-1_0002_mature  (Golgi)

3831. PAS_chr1-1_0009_degradation_misfolding_c
   PAS_chr1-1_0009_misfolding -> PAS_chr1-1_0009_subunit  (cytoplasm)